# Arginine and proline metabolism - Bacillus thuringiensis HD-771
KEGG pathway bti00330
Organism: Bacillus thuringiensis HD-771 (Prokaryotes > Bacteria > Bacilli > Bacillus)
Projected from a reference pathway through KEGG orthologs, so not all of it need apply to this organism.
Class: Metabolism > Amino acid metabolism

Polyamine biosynthesis, arginine => agmatine => putrescine => spermidine (module M00133, complete in this genome)
1) L-Arginine => Agmatine. L-Arginine <=> Agmatine + CO2 (R00566, EC 4.1.1.19). Catalysed by arginine decarboxylase: BTG_29620.
2) Agmatine => Putrescine. Agmatine + H2O <=> Putrescine + Urea (R01157, EC 3.5.3.11). Catalysed by agmatinase: BTG_21540.
3) New starting compound: S-Adenosyl-L-methionine => S-Adenosylmethioninamine. S-Adenosyl-L-methionine + H+ <=> S-Adenosylmethioninamine + CO2 (R00178, EC 4.1.1.50). Catalysed by S-adenosylmethionine decarboxylase: BTG_22335, BTG_25955.
4) S-Adenosylmethioninamine + Putrescine => Spermidine. S-Adenosylmethioninamine + Putrescine <=> 5'-Methylthioadenosine + Spermidine (R01920, EC 2.5.1.16). Catalysed by spermidine synthase: BTG_21535, speE (BTG_22340).

Proline metabolism (module M00972, complete in this genome)
1) L-Ornithine <=> L-Glutamate 5-semialdehyde. L-Ornithine + 2-Oxoglutarate <=> L-Glutamate 5-semialdehyde + L-Glutamate (R00667, EC 2.6.1.13). Catalysed by ornithine--oxo-acid transaminase: rocD (BTG_15280).
2) L-Glutamate 5-semialdehyde <=> (S)-1-Pyrroline-5-carboxylate. L-Glutamate 5-semialdehyde <=> (S)-1-Pyrroline-5-carboxylate + H2O (R03314). Non-enzymatic.
3) (S)-1-Pyrroline-5-carboxylate <=> L-Proline. L-Proline + NAD+ <=> (S)-1-Pyrroline-5-carboxylate + NADH + H+ (R01248, EC 1.5.1.2). Catalysed by pyrroline-5-carboxylate reductase: BTG_03675, BTG_04450, BTG_19975, BTG_28725. Alternatively: L-Proline + NADP+ <=> (S)-1-Pyrroline-5-carboxylate + NADPH + H+ (R01251, EC 1.5.1.2). Catalysed by pyrroline-5-carboxylate reductase: BTG_03675, BTG_04450, BTG_19975, BTG_28725.
4) L-Proline => (S)-1-Pyrroline-5-carboxylate. L-Proline + Quinone <=> (S)-1-Pyrroline-5-carboxylate + Hydroquinone (R01253, EC 1.5.5.2). Catalysed by proline dehydrogenase: BTG_23555.

Proline biosynthesis, glutamate => proline (module M00015, complete in this genome)
1) L-Glutamate => L-Glutamyl 5-phosphate. ATP + L-Glutamate <=> ADP + L-Glutamyl 5-phosphate (R00239, EC 2.7.2.11). Catalysed by glutamate 5-kinase: BTG_04455.
2) L-Glutamyl 5-phosphate => L-Glutamate 5-semialdehyde. L-Glutamate 5-semialdehyde + Orthophosphate + NADP+ <=> L-Glutamyl 5-phosphate + NADPH + H+ (R03313, EC 1.2.1.41). Catalysed by glutamate-5-semialdehyde dehydrogenase: proA (BTG_04460).
3) L-Glutamate 5-semialdehyde <=> (S)-1-Pyrroline-5-carboxylate. L-Glutamate 5-semialdehyde <=> (S)-1-Pyrroline-5-carboxylate + H2O (R03314). Non-enzymatic.
4) (S)-1-Pyrroline-5-carboxylate <=> L-Proline. Reaction R01251 (BTG_03675, BTG_04450, BTG_19975, BTG_28725), as in step 3 of module M00972.

GABA biosynthesis, eukaryotes, putrescine => GABA (module M00135, complete in this genome)
1) Putrescine => N-Acetylputrescine. Reaction R01156. No gene is listed for this step.
2) N-Acetylputrescine => N4-Acetylaminobutanal. N-Acetylputrescine + H2O + Oxygen <=> N4-Acetylaminobutanal + Ammonia + Hydrogen peroxide (R04025, EC 1.4.3.4). Catalysed by monoamine oxidase: BTG_09870, BTG_10320.
3) N4-Acetylaminobutanal => 4-Acetamidobutanoate. N4-Acetylaminobutanal + NAD+ + H2O <=> 4-Acetamidobutanoate + NADH + H+ (R05050, EC 1.2.1.3). Catalysed by aldehyde dehydrogenase (NAD+): BTG_01610, BTG_05180, BTG_14315.
4) 4-Acetamidobutanoate => 4-Aminobutanoate. Reaction R01987. No gene is listed for this step.

Further reactions
* L-Glutamate 5-semialdehyde => L-Glutamate. L-Glutamate 5-semialdehyde + NADP+ + H2O <=> L-Glutamate + NADPH + H+ (R13148, EC 1.2.1.88). Catalysed by 1-pyrroline-5-carboxylate dehydrogenase: BTG_19395.
* L-Arginine => L-Ornithine. L-Arginine + H2O <=> L-Ornithine + Urea (R00551, EC 3.5.3.1). Catalysed by arginase: BTG_20135.
* N(omega)-Hydroxyarginine => Nitric oxide. 2 N(omega)-Hydroxyarginine + Reduced flavodoxin + 2 Oxygen <=> 2 L-Citrulline + 2 Nitric oxide + Oxidized flavodoxin + 2 H2O (R11713, EC 1.14.14.47). Catalysed by nitric-oxide synthase, bacterial: BTG_21155.
* 4-Guanidinobutanamide => 4-Guanidinobutanoate. 4-Guanidinobutanamide + H2O <=> 4-Guanidinobutanoate + Ammonia (R03180, EC 3.5.1.4). Catalysed by amidase: BTG_06750, BTG_09650, BTG_10335.
* L-Arginine => N(omega)-Hydroxyarginine. 2 L-Arginine + 2 Reduced flavodoxin + 2 Oxygen <=> 2 N(omega)-Hydroxyarginine + 2 Oxidized flavodoxin + 2 H2O (R11712, EC 1.14.14.47). Catalysed by nitric-oxide synthase, bacterial: BTG_21155.
* 4-Aminobutyraldehyde => 4-Aminobutanoate. 4-Aminobutyraldehyde + NADP+ + H2O <=> 4-Aminobutanoate + NADPH + H+ (R01986, EC 1.2.1.3). Catalysed by aldehyde dehydrogenase (NAD+): BTG_01610, BTG_05180, BTG_14315.
* 4-Aminobutyraldehyde => 4-Aminobutanoate. 4-Aminobutyraldehyde + NAD+ + H2O <=> 4-Aminobutanoate + NADH + H+ (R02549, EC 1.2.1.3). Catalysed by aldehyde dehydrogenase (NAD+): BTG_01610, BTG_05180, BTG_14315.
* Putrescine => N-Acetylputrescine. Acetyl-CoA + Putrescine <=> CoA + N-Acetylputrescine (R01154, EC 2.3.1.57). Catalysed by diamine N-acetyltransferase: BTG_06320, BTG_09840, BTG_23200.
* L-Glutamate 5-semialdehyde => L-Glutamate. L-Glutamate 5-semialdehyde + NAD+ + H2O <=> L-Glutamate + NADH + H+ (R00245, EC 1.2.1.88). Catalysed by 1-pyrroline-5-carboxylate dehydrogenase: BTG_19395.
* (S)-1-Pyrroline-5-carboxylate => L-Glutamate. (S)-1-Pyrroline-5-carboxylate + NAD+ + 2 H2O <=> L-Glutamate + NADH + H+ (R00707, EC 1.2.1.88). Catalysed by 1-pyrroline-5-carboxylate dehydrogenase: BTG_19395.
* L-Proline => Hydroxyproline. L-Proline + 2-Oxoglutarate + Oxygen <=> Hydroxyproline + Succinate + CO2 (R01252, EC 1.14.11.2). Catalysed by prolyl 4-hydroxylase: BTG_28220.
* L-1-Pyrroline-3-hydroxy-5-carboxylate => Hydroxyproline. Hydroxyproline + NAD+ <=> L-1-Pyrroline-3-hydroxy-5-carboxylate + NADH + H+ (R03291, EC 1.5.1.2). Catalysed by pyrroline-5-carboxylate reductase: BTG_03675, BTG_04450, BTG_19975, BTG_28725.
* L-1-Pyrroline-3-hydroxy-5-carboxylate => Hydroxyproline. Hydroxyproline + NADP+ <=> L-1-Pyrroline-3-hydroxy-5-carboxylate + NADPH + H+ (R03293, EC 1.5.1.2). Catalysed by pyrroline-5-carboxylate reductase: BTG_03675, BTG_04450, BTG_19975, BTG_28725.
* L-4-Hydroxyglutamate semialdehyde => L-erythro-4-Hydroxyglutamate. L-erythro-4-Hydroxyglutamate + NADH + H+ <=> L-4-Hydroxyglutamate semialdehyde + NAD+ + H2O (R05051, EC 1.2.1.88). Catalysed by 1-pyrroline-5-carboxylate dehydrogenase: BTG_19395.
* L-erythro-4-Hydroxyglutamate => (4R)-4-Hydroxy-2-oxoglutarate. L-erythro-4-Hydroxyglutamate + 2-Oxoglutarate <=> (4R)-4-Hydroxy-2-oxoglutarate + L-Glutamate (R05052, EC 2.6.1.1). Catalysed by aspartate aminotransferase: BTG_13015.
* L-erythro-4-Hydroxyglutamate => (4R)-4-Hydroxy-2-oxoglutarate. D-Aspartate + (4R)-4-Hydroxy-2-oxoglutarate <=> Oxaloacetate + L-erythro-4-Hydroxyglutamate (R05053, EC 2.6.1.21). Catalysed by D-alanine transaminase: BTG_08835, BTG_22235.
* L-1-Pyrroline-3-hydroxy-5-carboxylate => L-erythro-4-Hydroxyglutamate. L-1-Pyrroline-3-hydroxy-5-carboxylate + NAD+ + 2 H2O <=> L-erythro-4-Hydroxyglutamate + NADH + H+ (R04444, EC 1.2.1.88). Catalysed by 1-pyrroline-5-carboxylate dehydrogenase: BTG_19395.
* L-1-Pyrroline-3-hydroxy-5-carboxylate => L-erythro-4-Hydroxyglutamate. L-1-Pyrroline-3-hydroxy-5-carboxylate + NADP+ + 2 H2O <=> L-erythro-4-Hydroxyglutamate + NADPH + H+ (R04445, EC 1.2.1.88). Catalysed by 1-pyrroline-5-carboxylate dehydrogenase: BTG_19395.
* L-Proline <=> D-Proline (R01255, EC 5.1.1.4). Catalysed by proline racemase: BTG_05165, BTG_16775.
* Peptide => L-Proline. Peptide + H2O <=> L-Proline + Peptide (R00135, EC 3.4.11.5). Catalysed by proline iminopeptidase: BTG_09035, BTG_25530.

Modules complete in this genome
* Polyamine biosynthesis, arginine => agmatine => putrescine => spermidine (M00133)
* GABA biosynthesis, eukaryotes, putrescine => GABA (M00135)
* Proline biosynthesis, glutamate => proline (M00015)
* Proline degradation, proline => glutamate (M00970)
* Proline metabolism (M00972)
